One subsystem of Acidaminococcus fermentans DSM 20731 (complicatedZ/CGP), a genome-scale metabolic model of Acidaminococcus fermentans DSM 20731: 69 reactions and 29 genes.
The model file names no subsystems; reactions are grouped by the subsystem or pathway that their identifiers have in BiGG, VMH, KEGG or MetaCyc, so a group may be only a fragment of its pathway.

1. Glycine reductase, EC 1.21.4.2
   Glycine + 2 proton + Nicotinamide adenine dinucleotide - reduced + hydrogenphosphate → Acetyl phosphate + Water + Nicotinamide adenine dinucleotide + Ammonium  (cytosol)

2. Adenylate Kinase, EC 2.7.4.3
   AMP + ATP → 2 ADP  (cytosol)
   Genes: 591001.3.1904_17.peg

3. Adenylate Kinase, EC 2.7.4.3
   2 ADP → AMP + ATP  (cytosol)
   Genes: 591001.3.1904_17.peg

4. Nucleoside-Diphosphate Kinase (ATP:GDP), EC 2.7.4.6
   ATP + GDP → ADP + GTP  (cytosol)
   Genes: DJ41_RS07400

5. Nucleoside-Diphosphate Kinase (ATP:GDP), EC 2.7.4.6
   ADP + GTP → ATP + GDP  (cytosol)
   Genes: DJ41_RS07400

6. Carbamate kinase, EC 2.7.2.2
   ATP + Carbon dioxide + Ammonium → ADP + Carbamoyl phosphate + 2 proton  (cytosol)

7. Carbamate kinase, EC 2.7.2.2
   ADP + Carbamoyl phosphate + 2 proton → ATP + Carbon dioxide + Ammonium  (cytosol)

8. Guanylate Kinase (GMP:ATP), EC 2.7.4.8
   ADP + GDP → ATP + GMP  (cytosol)
   Genes: g.2555.peg.491 or g.2555.peg.491

9. Guanylate Kinase (GMP:ATP), EC 2.7.4.8
   ATP + GMP → ADP + GDP  (cytosol)
   Genes: g.2555.peg.491 or g.2555.peg.491

10. Deoxyadenosine Kinase, EC 2.7.1.145, 2.7.1.74, 2.7.1.76
   ATP + 2-deoxyadenosine → ADP + dAMP(2-) + proton  (cytosol)
   Genes: g.29550.CDS.3163 and g.29550.CDS.3163

11. ATP:AMP Phosphotransferase Ec:2.7.4.11
   ATP + dAMP(2-) → ADP + dADP  (cytosol)
   Genes: g.2555.peg.1124

12. DATP:Pyruvate O2-Phosphotransferase, EC 2.7.1.40
   dADP + proton + Phosphoenolpyruvate → dATP + Pyruvate  (cytosol)
   Genes: BN2154_RS12450

13. Nucleoside-Diphosphate Kinase (ATP:dADP), EC 2.7.4.6
   ADP + dATP → ATP + dADP  (cytosol)
   Genes: DJ41_RS07400

14. ATP:AMP Phosphotransferase Ec:2.7.4.11
   ADP + dADP → ATP + dAMP(2-)  (cytosol)
   Genes: g.2555.peg.1124

15. Nucleoside-Diphosphate Kinase (ATP:dADP), EC 2.7.4.6
   ATP + dADP → ADP + dATP  (cytosol)
   Genes: DJ41_RS07400

16. Phosphoribosylaminoimidazolecarboxamide Formyltransferase, EC 2.1.2.3
   10-Formyltetrahydrofolate + 5-Amino-1-(5-Phospho-D-ribosyl)imidazole-4-carboxamide → 5-Formamido-1-(5-phospho-D-ribosyl)imidazole-4-carboxamide + 5,6,7,8-Tetrahydrofolate  (cytosol)
   Genes: 591001.3.1318_12.peg

17. Phosphoribosylaminoimidazolecarboxamide Formyltransferase, EC 2.1.2.3
   5-Formamido-1-(5-phospho-D-ribosyl)imidazole-4-carboxamide + 5,6,7,8-Tetrahydrofolate → 10-Formyltetrahydrofolate + 5-Amino-1-(5-Phospho-D-ribosyl)imidazole-4-carboxamide  (cytosol)
   Genes: 591001.3.1318_12.peg

18. adenylosuccinate lyase, EC 4.3.2.2
   5-Amino-1-(5-Phospho-D-ribosyl)imidazole-4-carboxamide + Fumarate → (S)-2-[5-Amino-1-(5-phospho-D-ribosyl)imidazole-4-carboxamido]succinate  (cytosol)
   Genes: 591001.3.peg.46

19. adenylosuccinate lyase, EC 4.3.2.2
   (S)-2-[5-Amino-1-(5-phospho-D-ribosyl)imidazole-4-carboxamido]succinate → 5-Amino-1-(5-Phospho-D-ribosyl)imidazole-4-carboxamide + Fumarate  (cytosol)
   Genes: 591001.3.peg.46

20. adenylsuccinate lyase, EC 4.3.2.2
   AMP + Fumarate → N6-(1,2-Dicarboxyethyl)-AMP  (cytosol)
   Genes: 591001.3.peg.46

21. adenylsuccinate lyase, EC 4.3.2.2
   N6-(1,2-Dicarboxyethyl)-AMP → AMP + Fumarate  (cytosol)
   Genes: 591001.3.peg.46

22. IMP Cyclohydrolase, EC 2.1.2.3, 3.5.4.10
   5-Formamido-1-(5-phospho-D-ribosyl)imidazole-4-carboxamide → Water + IMP  (cytosol)
   Genes: 591001.3.1252.peg or 591001.3.1318_12.peg

23. IMP Cyclohydrolase, EC 2.1.2.3, 3.5.4.10
   Water + IMP → 5-Formamido-1-(5-phospho-D-ribosyl)imidazole-4-carboxamide  (cytosol)
   Genes: 591001.3.1252.peg or 591001.3.1318_12.peg

24. 5-Amino-4-imidazole carboxylate synthase
   5-Aminoimidazole + Carbon dioxide → 4-Amino-5-imidazolecarboxylic acid + proton  (cytosol)
   Genes: WP_009897704.1

25. 5-Amino-4-imidazole carboxylate synthase
   4-Amino-5-imidazolecarboxylic acid + proton → 5-Aminoimidazole + Carbon dioxide  (cytosol)
   Genes: WP_009897704.1

26. 5-Ureido-4-imidazole carboxylate hydrolase
   4-Amino-5-imidazolecarboxylic acid + Carbon dioxide + Ammonium → 5-Ureido-4-imidazole carboxylate + Water + 2 proton  (cytosol)
   Genes: EFDG_RS10570 or WP_002363185.1

27. 5-Ureido-4-imidazole carboxylate hydrolase
   5-Ureido-4-imidazole carboxylate + Water + 2 proton → 4-Amino-5-imidazolecarboxylic acid + Carbon dioxide + Ammonium  (cytosol)
   Genes: EFDG_RS10570 or WP_002363185.1

28. Xanthine hydrolysis
   5-Ureido-4-imidazole carboxylate + proton → Water + Xanthine  (cytosol)
   Genes: WP_002405849.1 or EFDG_RS12225 or EFDG_RS13705

29. Xanthine phosphoribosyltransferase, reversible, EC 2.4.2.22, 2.4.2.8
   5-Phospho-alpha-D-ribose 1-diphosphate + Xanthine → Diphosphate + Xanthosine 5-phosphate  (cytosol)
   Genes: 349741.23.peg.2296

30. Xanthine phosphoribosyltransferase, reversible, EC 2.4.2.22, 2.4.2.8
   Diphosphate + Xanthosine 5-phosphate → 5-Phospho-alpha-D-ribose 1-diphosphate + Xanthine  (cytosol)
   Genes: 349741.23.peg.2296

31. Purine-Nucleoside Phosphorylase (Xanthosine), EC 2.4.2.-, 2.4.2.1
   alpha-D-Ribose 1-phosphate + Xanthine → hydrogenphosphate + xanthosine  (cytosol)
   Genes: DJ41_RS10820

32. Purine-Nucleoside Phosphorylase (Xanthosine), EC 2.4.2.-, 2.4.2.1
   hydrogenphosphate + xanthosine → alpha-D-Ribose 1-phosphate + Xanthine  (cytosol)
   Genes: DJ41_RS10820

33. Purine-Nucleoside Phosphorylase (Adenosine), EC 2.4.2.1
   Adenine + alpha-D-Ribose 1-phosphate → Adenosine + hydrogenphosphate  (cytosol)
   Genes: DJ41_RS10820

34. Purine-Nucleoside Phosphorylase (Adenosine), EC 2.4.2.1
   Adenosine + hydrogenphosphate → Adenine + alpha-D-Ribose 1-phosphate  (cytosol)
   Genes: DJ41_RS10820

35. Purine-Nucleoside Phosphorylase (Deoxyadenosine), EC 2.4.2.1
   2-Deoxy-D-ribose 1-phosphate + Adenine → 2-deoxyadenosine + hydrogenphosphate  (cytosol)
   Genes: DJ41_RS10820

36. Purine-Nucleoside Phosphorylase (Deoxyadenosine), EC 2.4.2.1
   2-deoxyadenosine + hydrogenphosphate → 2-Deoxy-D-ribose 1-phosphate + Adenine  (cytosol)
   Genes: DJ41_RS10820

37. Purine-Nucleoside Phosphorylase (Deoxyguanosine), EC 2.4.2.1, 2.4.2.4
   2-Deoxy-D-ribose 1-phosphate + Guanine → Deoxyguanosine + hydrogenphosphate  (cytosol)
   Genes: DJ41_RS10820

38. Purine-Nucleoside Phosphorylase (Deoxyguanosine), EC 2.4.2.1, 2.4.2.4
   Deoxyguanosine + hydrogenphosphate → 2-Deoxy-D-ribose 1-phosphate + Guanine  (cytosol)
   Genes: DJ41_RS10820

39. Purine-Nucleoside Phosphorylase (Deoxyinosine), EC 2.4.2.1, 2.4.2.4
   2-Deoxy-D-ribose 1-phosphate + Hypoxanthine → Deoxyinosine + hydrogenphosphate  (cytosol)
   Genes: DJ41_RS10820

40. Purine-Nucleoside Phosphorylase (Deoxyinosine), EC 2.4.2.1, 2.4.2.4
   Deoxyinosine + hydrogenphosphate → 2-Deoxy-D-ribose 1-phosphate + Hypoxanthine  (cytosol)
   Genes: DJ41_RS10820

41. Purine-Nucleoside Phosphorylase (Inosine), EC 2.4.2.1, 2.4.2.15
   Hypoxanthine + alpha-D-Ribose 1-phosphate → Inosine + hydrogenphosphate  (cytosol)
   Genes: DJ41_RS10820

42. Purine-Nucleoside Phosphorylase (Inosine), EC 2.4.2.1, 2.4.2.15
   Inosine + hydrogenphosphate → Hypoxanthine + alpha-D-Ribose 1-phosphate  (cytosol)
   Genes: DJ41_RS10820

43. Purine-Nucleoside Phosphorylase (Guanosine), EC 2.4.2.1, 2.4.2.15
   Guanine + alpha-D-Ribose 1-phosphate → Guanosine + hydrogenphosphate  (cytosol)
   Genes: DJ41_RS10820

44. Purine-Nucleoside Phosphorylase (Guanosine), EC 2.4.2.1, 2.4.2.15
   Guanosine + hydrogenphosphate → Guanine + alpha-D-Ribose 1-phosphate  (cytosol)
   Genes: DJ41_RS10820

45. Urate-3-ribonucleoside:orthophosphate D-ribosyltransferase
   alpha-D-Ribose 1-phosphate + Urate → hydrogenphosphate + Urate-3-ribonucleoside  (cytosol)
   Genes: WP_009896135.1 or M018_RS0107825

46. Urate-3-ribonucleoside:orthophosphate D-ribosyltransferase
   hydrogenphosphate + Urate-3-ribonucleoside → alpha-D-Ribose 1-phosphate + Urate  (cytosol)
   Genes: WP_009896135.1 or M018_RS0107825

47. Xanthine hydrolysis
   Water + Xanthine → 5-Ureido-4-imidazole carboxylate + proton  (cytosol)
   Genes: WP_002405849.1 or EFDG_RS12225 or EFDG_RS13705

48. Deoxyguanylate Kinase (dGMP:ATP), EC 2.7.4.12, 2.7.4.13, 2.7.4.8
   ATP + dGMP → ADP + dGDP  (cytosol)
   Genes: g.2555.peg.491 or g.2555.peg.491

49. Deoxyguanylate Kinase (dGMP:ATP), EC 2.7.4.12, 2.7.4.13, 2.7.4.8
   ADP + dGDP → ATP + dGMP  (cytosol)
   Genes: g.2555.peg.491 or g.2555.peg.491

50. Nucleoside-Diphosphate Kinase (ATP:dGDP), EC 2.7.4.6
   ATP + dGDP → ADP + dGTP  (cytosol)
   Genes: DJ41_RS07400

51. Nucleoside-Diphosphate Kinase (ATP:dGDP), EC 2.7.4.6
   ADP + dGTP → ATP + dGDP  (cytosol)
   Genes: DJ41_RS07400

52. (S)-urdglyc[c]:nad[c]P+ oxidoreductase, EC 1.1.1.154
   Nicotinamide adenine dinucleotide phosphate + (-)-Ureidoglycolate → proton + Nicotinamide adenine dinucleotide phosphate - reduced + Oxalureate  (cytosol)
   Genes: T370_RS0103890

53. (S)-urdglyc[c]:nad[c]P+ oxidoreductase, EC 1.1.1.154
   proton + Nicotinamide adenine dinucleotide phosphate - reduced + Oxalureate → Nicotinamide adenine dinucleotide phosphate + (-)-Ureidoglycolate  (cytosol)
   Genes: T370_RS0103890

54. Allantoate amidinohydrolase, EC 3.5.3.4
   (-)-Ureidoglycolate + Urea → allantoate + Water  (cytosol)
   Genes: DJ41_RS10535

55. Allantoate amidinohydrolase, EC 3.5.3.4
   allantoate + Water → (-)-Ureidoglycolate + Urea  (cytosol)
   Genes: DJ41_RS10535

56. Ureidoglycine aminohydrolase, EC 3.5.3.26
   Ammonium + (-)-Ureidoglycolate → Water + Ureidoglycine  (cytosol)
   Genes: g.23271.CDS.477 or g.23271.CDS.2656

57. Ureidoglycine aminohydrolase, EC 3.5.3.26
   Water + Ureidoglycine → Ammonium + (-)-Ureidoglycolate  (cytosol)
   Genes: g.23271.CDS.477 or g.23271.CDS.2656

58. phosphoribosylaminoimidazole carboxylase (mutase rxn)
   5-amino-1-(5-phospho-D-ribosyl)imidazole-4-carboxylate → 5-phosphoribosyl-5-carboxyaminoimidazole  (cytosol)
   Genes: BQ2674_RS01570

59. phosphoribosylaminoimidazole carboxylase (mutase rxn)
   5-phosphoribosyl-5-carboxyaminoimidazole → 5-amino-1-(5-phospho-D-ribosyl)imidazole-4-carboxylate  (cytosol)
   Genes: BQ2674_RS01570

60. Nucleoside-Diphosphate Kinase (ATP:DIDP), EC 2.7.4.6
   ATP + dIDP → ADP + dITP(4-)  (cytosol)
   Genes: WP_004640823.1

61. Nucleoside-Diphosphate Kinase (ATP:DIDP), EC 2.7.4.6
   ADP + dITP(4-) → ATP + dIDP  (cytosol)
   Genes: WP_004640823.1

62. (S)(+)-Allantoin racemase
   Allantoin → (R)-Allantoin  (cytosol)
   Genes: DJ41_RS20195

63. (S)(+)-Allantoin racemase
   (R)-Allantoin → Allantoin  (cytosol)
   Genes: DJ41_RS20195

64. Nucleoside-Diphosphate Kinase (ATP:IDP), EC 2.7.4.6
   ATP + IDP(3-) → ADP + ITP(3-)  (cytosol)
   Genes: DJ41_RS07400

65. Nucleoside-Diphosphate Kinase (ATP:IDP), EC 2.7.4.6
   ADP + ITP(3-) → ATP + IDP(3-)  (cytosol)
   Genes: DJ41_RS07400

66. N-Formiminoglycine hydroxylase
   N-Formimidoylglycine → 4-Imidazolone + Water + proton  (cytosol)
   Genes: EFDG_RS13705 or WP_002405849.1 or EFDG_RS12225

67. N-Formiminoglycine hydroxylase
   4-Imidazolone + Water + proton → N-Formimidoylglycine  (cytosol)
   Genes: EFDG_RS13705 or WP_002405849.1 or EFDG_RS12225

68. 5-Hydroxyisourate amidohydrolase
   5-Hydroxyisourate + Water → 5-Hydroxy-2-oxo-4-ureido-2,5-dihydro-1H-imidazole-5-carboxylate + proton  (cytosol)
   Genes: WP_004638444.1 or HMPREF0015_RS06285 or HMPREF0015_RS09940

69. 5-Hydroxyisourate amidohydrolase
   5-Hydroxy-2-oxo-4-ureido-2,5-dihydro-1H-imidazole-5-carboxylate + proton → 5-Hydroxyisourate + Water  (cytosol)
   Genes: WP_004638444.1 or HMPREF0015_RS06285 or HMPREF0015_RS09940

Subsystem: Purine metabolism